One subsystem of Oscillatoria-nigro-viridis (paromita98/RECONSTRUCTION-OF-GENOME-SCALE-METABOLIC-MODEL), a genome-scale metabolic model of an organism or community that the file does not name: 13 reactions and 4 genes.

1. sucrose glucohydrolase, EC 3.2.1.20
   H2O + Sucrose -> D-Glucose + D-Fructose  (cytosol)
   Genes: NC_019729_1_2926760_2928193

2. Maltodextrin glucosidase (maltotriose), EC 3.2.1.20
   H2O + Amylotriose -> Maltose + D-Glucose  (cytosol)
   Genes: NC_019729_1_2926760_2928193

3. maltose glucohydrolase, EC 3.2.1.20
   H2O + Maltose -> 2 D-Glucose  (cytosol)
   Genes: NC_019729_1_2926760_2928193

4. Maltodextrin glucosidase (dextrin), EC 3.2.1.20
   5 H2O + Dextrin -> 6 D-Glucose  (cytosol)
   Genes: NC_019729_1_2926760_2928193

5. maltose glucohydrolase, EC 3.2.1.20
   H2O + alpha-Maltose -> 2 ALPHA-D-GLUCOSE  (cytosol)
   Genes: NC_019729_1_2926760_2928193

6. maltose glucohydrolase, EC 3.2.1.20
   H2O + beta-Maltose -> 2 ALPHA-D-GLUCOSE  (cytosol)
   Genes: NC_019729_1_2926760_2928193

7. sucrose glucohydrolase, EC 3.2.1.20
   H2O + Sucrose -> D-Fructose + beta-D-Glucose  (cytosol)
   Genes: NC_019729_1_2926760_2928193

8. sucrose glucohydrolase, EC 3.2.1.20
   H2O + Sucrose -> D-Fructose + ALPHA-D-GLUCOSE  (cytosol)
   Genes: NC_019729_1_2926760_2928193

9. maltodextrin glucosidase, EC 3.2.1.20
   3 H2O + Maltodextrin -> 4 D-Glucose  (cytosol)
   Genes: NC_019729_1_2926760_2928193

10. alpha or beta glcosidase (acting on maltotridecaose), EC 3.2.1.1
   Maltotridecaose-e0 + 6 H2O -> D-Glucose + 6 Maltose  (extracellular space)
   Genes: NC_019729_1_4663910_4662285 or NC_019729_1_5639372_5640850 or NC_019729_1_6169339_6170940

11. alpha or beta glcosidase (acting on maltooctaose), EC 3.2.1.1
   3 H2O + Maltooctaose-e0 -> 4 Maltose  (extracellular space)
   Genes: NC_019729_1_4663910_4662285 or NC_019729_1_5639372_5640850 or NC_019729_1_6169339_6170940

12. alpha or beta glcosidase (acting on maltohexose), EC 3.2.1.1
   2 H2O + Maltohexaose-e0 -> 3 Maltose  (extracellular space)
   Genes: NC_019729_1_4663910_4662285 or NC_019729_1_5639372_5640850 or NC_019729_1_6169339_6170940

13. alpha or beta glcosidase (acting on maltoundecaose), EC 3.2.1.1
   5 H2O + Maltoundecaose-e0 -> D-Glucose + 5 Maltose  (extracellular space)
   Genes: NC_019729_1_4663910_4662285 or NC_019729_1_5639372_5640850 or NC_019729_1_6169339_6170940

Genes: NC_019729_1_2926760_2928193, NC_019729_1_4663910_4662285, NC_019729_1_5639372_5640850, NC_019729_1_6169339_6170940

Subsystem: starch degradation I